One subsystem of The Consensus Genome-Scale Metabolic Model of Yeast (hongzhonglu/Unified_Yeast_GEMs_Database), a genome-scale metabolic model of Saccharomyces cerevisiae S288C: 247 reactions and 778 genes (part 1 of 3).

- oxygen + (5Z,8Z,11Z,14Z)-eicosatetraenoate → (15S)-hydroperoxy-(5Z,8Z,11Z,13E)-eicosatetraenoate in the cytoplasm. arachidonate:oxygen 15-oxidoreductase (EC 1.13.11.33), encoded by Arthrobotrys_oligospora@Seq_2506 or Arthrobotrys_oligospora@Seq_4180.
- (15S)-hydroperoxy-(5Z,8Z,11Z,13E)-eicosatetraenoate → 15H-11,12-EETA in the cytoplasm. R07042 (EC 1.14.14.1), encoded by Aspergillus_nidulans@Seq_2922 or Stagonospora_nodorum@Seq_4129 or Botrytis_cinerea@Seq_7331 or Aspergillus_nidulans@Seq_3801 or Stagonospora_nodorum@Seq_11395 or Sporopachydermia_quercuum@Seq_5820 or Fusarium_graminearum@Seq_3680 or yHMPu5000034742_Lipomyces_suomiensis@Seq_5736 or Stagonospora_nodorum@Seq_1625 or Saitoella_complicata@Seq_2744 or Stagonospora_nodorum@Seq_7114 or Stagonospora_nodorum@Seq_3885 or Neurospora_crassa@Seq_6565 or Neurospora_crassa@Seq_1100 or Aspergillus_nidulans@Seq_10273.
- (15S)-hydroperoxy-(5Z,8Z,11Z,13E)-eicosatetraenoate → 11H-14,15-EETA in the cytoplasm. R07043 (EC 1.14.14.1), encoded by Aspergillus_nidulans@Seq_2922 or Stagonospora_nodorum@Seq_4129 or Botrytis_cinerea@Seq_7331 or Aspergillus_nidulans@Seq_3801 or Stagonospora_nodorum@Seq_11395 or Sporopachydermia_quercuum@Seq_5820 or Fusarium_graminearum@Seq_3680 or yHMPu5000034742_Lipomyces_suomiensis@Seq_5736 or Stagonospora_nodorum@Seq_1625 or Saitoella_complicata@Seq_2744 or Stagonospora_nodorum@Seq_7114 or Stagonospora_nodorum@Seq_3885 or Neurospora_crassa@Seq_6565 or Neurospora_crassa@Seq_1100 or Aspergillus_nidulans@Seq_10273.
- NAD + (2S,3S)-3-hydroxy-2-methylbutanoyl-CoA ⇌ H+ + NADH + 2-methyl-3-oxobutanoyl-CoA in the cytoplasm. "(2S,3S)-3-hydroxy-2-methylbutanoyl-CoA:D+ oxidoreductase" (EC 1.1.1.178, 1.1.1.35), encoded by yHMPu5000034635_Nadsonia_fulvescens@Seq_2608 or Xylona_heveae@Seq_7098 or yHMPu5000034761_Lipomyces_lipofer@Seq_2905 or Candida_versatilis@Seq_3576 or Fusarium_graminearum@Seq_13005 or yHMPu5000035677_Kodamaea_ohmeri@Seq_944.
- H+ + NADH + 3-oxohexanoyl-CoA → NAD + (3S)-hydroxyhexanoyl-CoA in the cytoplasm. (S)-hydroxyhexanoyl-CoA:D+ oxidoreductase (EC 1.1.1.211, 1.1.1.35), encoded by yHMPu5000034635_Nadsonia_fulvescens@Seq_2608 or Candida_versatilis@Seq_3576 or yHMPu5000035677_Kodamaea_ohmeri@Seq_944 or Lipomyces_starkeyi@Seq_7051.
- (3S)-hydroxyhexanoyl-CoA → H2O + trans-hex-2-enoyl-CoA in the cytoplasm. (S)-Hydroxyhexanoyl-CoA hydro-lyase (EC 4.2.1.17, 4.2.1.74), encoded by yHMPu5000034661_Dipodascus_albidus@Seq_3608 or Aspergillus_nidulans@Seq_3403 or Aspergillus_nidulans@Seq_2088 or Coccidioides_immitis@Seq_5473 or Aspergillus_nidulans@Seq_8344 or yHMPu5000034999_Cephaloascus_fragrans@Seq_3823 or Babjeviella_inositovora@Seq_4263 or Stagonospora_nodorum@Seq_6426 or yHMPu5000035665_Middelhovenomyces_tepae@Seq_2829 or yHMPu5000034655_Botryozyma_nematodophila@Seq_2449 or Alloascoidea_hylecoeti@Seq_8346 or yHMPu5000035677_Kodamaea_ohmeri@Seq_944 or Coccidioides_immitis@Seq_9397.
- 3-hydroxypropanoyl-CoA ⇌ H2O + acryloyl-CoA in the cytoplasm. 3-Hydroxypropionyl-CoA hydro-lyase (EC 4.2.1.116, 4.2.1.17), encoded by yHMPu5000034661_Dipodascus_albidus@Seq_3608 or Aspergillus_nidulans@Seq_3403 or Aspergillus_nidulans@Seq_2088 or Coccidioides_immitis@Seq_5473 or Aspergillus_nidulans@Seq_8344 or yHMPu5000034999_Cephaloascus_fragrans@Seq_3823 or Babjeviella_inositovora@Seq_4263 or Stagonospora_nodorum@Seq_6426 or yHMPu5000035665_Middelhovenomyces_tepae@Seq_2829 or yHMPu5000034655_Botryozyma_nematodophila@Seq_2449 or Alloascoidea_hylecoeti@Seq_8346 or yHMPu5000035677_Kodamaea_ohmeri@Seq_944 or Fusarium_graminearum@Seq_7753 or yHMPu5000034742_Lipomyces_suomiensis@Seq_130 or yHMPu5000034761_Lipomyces_lipofer@Seq_1607 or yHMPu5000034631_Martiniozyma_abiesophila@Seq_1134 or yHMPu5000034673_Blastobotrys_nivea@Seq_6419 or Aspergillus_nidulans@Seq_2799.
- H+ + NADH + acryloyl-CoA → NAD + propionyl-CoA in the cytoplasm. propanoyl-CoA:D+ oxidoreductase (EC 1.3.1.95), encoded by yHMPu5000035261_Candida_ponderosae@Seq_1463.
- ATP + bicarbonate + propionyl-CoA ⇌ ADP + H+ + phosphate + (S)-methylmalonyl-CoA in the cytoplasm. propanoyl-CoA:carbon-dioxide ligase (ADP-forming) (EC 6.4.1.3), encoded by Coccidioides_immitis@Seq_1315 or Botrytis_cinerea@Seq_8263 or yHMPu5000034655_Botryozyma_nematodophila@Seq_6484.
- CoA + NAD + (S)-Methylmalonate semialdehyde ⇌ CO2 + NADH + propionyl-CoA in the cytoplasm. (S)-Methylmalonate semialdehyde:D+ oxidoreductase (CoA-propanoylating) (EC 1.2.1.27), encoded by Xylona_heveae@Seq_5446 or yHMPu5000035047_Barnettozyma_pratensis@Seq_1112 or yHMPu5000034950_Citeromyces_hawaiiensis@Seq_2514 or Spathaspora_hagerdaliae@Seq_632 or yHMPu5000034950_Citeromyces_hawaiiensis@Seq_2619 or yHMPu5000035671_Phaffomyces_antillensis@Seq_3997 or yHMPu5000034952_Citeromyces_siamensis@Seq_6425 or yHMPu5000035261_Candida_ponderosae@Seq_317 or Ascoidea_asiatica@Seq_6517.
- (2S,3S)-3-hydroxy-2-methylbutanoyl-CoA ⇌ H2O + 2-methylbut-2-enoyl-CoA in the cytoplasm. "(2S,3S)-3-Hydroxy-2-methylbutanoyl-CoA hydro-liase" (EC 4.2.1.17), encoded by yHMPu5000034661_Dipodascus_albidus@Seq_3608 or Aspergillus_nidulans@Seq_3403 or Aspergillus_nidulans@Seq_2088 or Coccidioides_immitis@Seq_5473 or Aspergillus_nidulans@Seq_8344 or yHMPu5000034999_Cephaloascus_fragrans@Seq_3823 or Babjeviella_inositovora@Seq_4263 or Stagonospora_nodorum@Seq_6426 or yHMPu5000035665_Middelhovenomyces_tepae@Seq_2829 or yHMPu5000034655_Botryozyma_nematodophila@Seq_2449 or Alloascoidea_hylecoeti@Seq_8346 or yHMPu5000035677_Kodamaea_ohmeri@Seq_944.
- H2O + hexadec-2-enoyl-CoA → (S)-3-hydroxypalmitoyl-CoA in the cytoplasm. (S)-3-Hydroxyhexadecanoyl-CoA hydro-lyase (EC 4.2.1.17, 4.2.1.74), encoded by yHMPu5000034661_Dipodascus_albidus@Seq_3608 or Aspergillus_nidulans@Seq_3403 or Aspergillus_nidulans@Seq_2088 or Coccidioides_immitis@Seq_5473 or Aspergillus_nidulans@Seq_8344 or yHMPu5000034999_Cephaloascus_fragrans@Seq_3823 or Babjeviella_inositovora@Seq_4263 or Stagonospora_nodorum@Seq_6426 or yHMPu5000035665_Middelhovenomyces_tepae@Seq_2829 or yHMPu5000034655_Botryozyma_nematodophila@Seq_2449 or Alloascoidea_hylecoeti@Seq_8346 or yHMPu5000035677_Kodamaea_ohmeri@Seq_944.
- NAD + (S)-3-hydroxypalmitoyl-CoA ⇌ H+ + NADH + 3-oxopalmitoyl-CoA in the cytoplasm. (S)-3-Hydroxyhexadecanoyl-CoA:D+ oxidoreductase (EC 1.1.1.211, 1.1.1.35), encoded by yHMPu5000034635_Nadsonia_fulvescens@Seq_2608 or Candida_versatilis@Seq_3576 or yHMPu5000035677_Kodamaea_ohmeri@Seq_944.
- H2O + trans-tetradec-2-enoyl-CoA → (S)-3-hydroxytetradecanoyl-CoA in the cytoplasm. (S)-3-Hydroxytetradecanoyl-CoA hydro-lyase (EC 4.2.1.17, 4.2.1.74), encoded by yHMPu5000034661_Dipodascus_albidus@Seq_3608 or Aspergillus_nidulans@Seq_3403 or Aspergillus_nidulans@Seq_2088 or Coccidioides_immitis@Seq_5473 or Aspergillus_nidulans@Seq_8344 or yHMPu5000034999_Cephaloascus_fragrans@Seq_3823 or Babjeviella_inositovora@Seq_4263 or Stagonospora_nodorum@Seq_6426 or yHMPu5000035665_Middelhovenomyces_tepae@Seq_2829 or yHMPu5000034655_Botryozyma_nematodophila@Seq_2449 or Alloascoidea_hylecoeti@Seq_8346 or yHMPu5000035677_Kodamaea_ohmeri@Seq_944.
- NAD + (S)-3-hydroxytetradecanoyl-CoA → H+ + NADH + 3-oxotetradecanoyl-CoA in the cytoplasm. (S)-3-Hydroxytetradecanoyl-CoA:D+ oxidoreductase (EC 1.1.1.211, 1.1.1.35), encoded by yHMPu5000034635_Nadsonia_fulvescens@Seq_2608 or Candida_versatilis@Seq_3576 or yHMPu5000035677_Kodamaea_ohmeri@Seq_944.
- H2O + trans-dec-2-enoyl-CoA → (R)-3-hydroxydecanoyl-CoA in the cytoplasm. (S)-Hydroxydecanoyl-CoA hydro-lyase (EC 4.2.1.17, 4.2.1.74), encoded by yHMPu5000034661_Dipodascus_albidus@Seq_3608 or Aspergillus_nidulans@Seq_3403 or Aspergillus_nidulans@Seq_2088 or Coccidioides_immitis@Seq_5473 or Aspergillus_nidulans@Seq_8344 or yHMPu5000034999_Cephaloascus_fragrans@Seq_3823 or Babjeviella_inositovora@Seq_4263 or Stagonospora_nodorum@Seq_6426 or yHMPu5000035665_Middelhovenomyces_tepae@Seq_2829 or yHMPu5000034655_Botryozyma_nematodophila@Seq_2449 or Alloascoidea_hylecoeti@Seq_8346 or yHMPu5000035677_Kodamaea_ohmeri@Seq_944.
- NAD + (R)-3-hydroxydecanoyl-CoA → H+ + NADH + 3-oxodecanoyl-CoA in the cytoplasm. (S)-hydroxydecanoyl-CoA:D+ oxidoreductase (EC 1.1.1.211, 1.1.1.35), encoded by yHMPu5000034635_Nadsonia_fulvescens@Seq_2608 or Candida_versatilis@Seq_3576.
- S-adenosyl-L-methionine + N-acetylserotonin → H+ + S-adenosyl-L-homocysteine + melatonin in the cytoplasm. S-Adenosyl-L-homocysteine:N-acetylserotonin O-methyltransferase (EC 2.1.1.4), encoded by Fusarium_graminearum@Seq_11338 or yHMPu5000034671_Blastobotrys_peoriensis@Seq_4399 or Aspergillus_nidulans@Seq_7602 or Sclerotinia_sclerotiorum@Seq_8683 or Stagonospora_nodorum@Seq_5620 or Botrytis_cinerea@Seq_15893 or Botrytis_cinerea@Seq_10045 or Stagonospora_nodorum@Seq_5231 or yHMPu5000041693_Debaryomyces_nepalensis@Seq_223.
- H2O + N,N'-diacetylchitobiose → 2 N-Acetyl-D-glucosamine in the cytoplasm. chitobiose N-acetylglucosaminohydrolase (EC 3.2.1.52), encoded by Metschnikowia_lockheadii@Seq_4677 or Debaryomyces_hansenii@Seq_542 or Candida_versatilis@Seq_252 or yHMPu5000034631_Martiniozyma_abiesophila@Seq_8730 or yHMPu5000035244_Candida_incommunis@Seq_591 or Arthrobotrys_oligospora@Seq_5655 or yHMPu5000034952_Citeromyces_siamensis@Seq_12232 or yHMPu5000034605_Spencermartinsiella_europaea@Seq_6352 or yHMPu5000035033_Candida_cretensis@Seq_2014 or yHMPu5000034605_Spencermartinsiella_europaea@Seq_3400 or yHMPu5000034673_Blastobotrys_nivea@Seq_6694 or Metschnikowia_santaceciliae@Seq_532 or yHMPu5000034673_Blastobotrys_nivea@Seq_487 or yHMPu5000034673_Blastobotrys_nivea@Seq_2796 or yHMPu5000034605_Spencermartinsiella_europaea@Seq_1974 or Metschnikowia_hamakuensis@Seq_3113 or Candida_carpophila@Seq_2885 or yHMPu5000034673_Blastobotrys_nivea@Seq_5385 or Aspergillus_nidulans@Seq_788 or Fusarium_graminearum@Seq_9532 or Botrytis_cinerea@Seq_2542 or Coccidioides_immitis@Seq_1350.
- H2O + agmatine → putrescine + urea in the cytoplasm. Agmatine amidinohydrolase (EC 3.5.3.11), encoded by Ascoidea_asiatica@Seq_6967 or yHMPu5000026137_Ambrosiozyma_ambrosiae@Seq_1708 or Metschnikowia_borealis@Seq_774 or yHMPu5000026137_Ambrosiozyma_ambrosiae@Seq_5630 or yHMPu5000034661_Dipodascus_albidus@Seq_1482 or yHMPu5000034946_Ambrosiozyma_oregonensis@Seq_4113 or yHMPu5000026256_Zygotorulaspora_mrakii@Seq_2078 or yHMPu5000035040_Ambrosiozyma_maleeae@Seq_3192 or yHMPu5000034631_Martiniozyma_abiesophila@Seq_9164 or yHMPu5000034952_Citeromyces_siamensis@Seq_4037 or yHMPu5000035261_Candida_ponderosae@Seq_3924 or yHMPu5000034952_Citeromyces_siamensis@Seq_6012 or yHMPu5000026137_Ambrosiozyma_ambrosiae@Seq_218 or Schizosaccharomyces_pombe@Seq_2391 or yHMPu5000034607_Saccharomycopsis_capsularis@Seq_2256 or Stagonospora_nodorum@Seq_1493 or yHMPu5000035658_Starmera_amethionina@Seq_2597 or Xylona_heveae@Seq_4257 or yHMPu5000026137_Ambrosiozyma_ambrosiae@Seq_6120 or yHMPu5000034862_Zygotorulaspora_florentina@Seq_3196 or yHMPu5000034891_Ogataea_pini@Seq_4935.
- acetyl-CoA + putrescine → CoA + H+ + N-acetylputrescine in the cytoplasm. acetyl-CoA:putrescine N-acetyltransferase (EC 2.3.1.57), encoded by Coccidioides_immitis@Seq_1503.
- H2O + N-acetylputrescine + oxygen → ammonium + hydrogen peroxide + N4-Acetylaminobutanal in the cytoplasm. N-Acetylputrescine:oxygen oxidoreductase(deaminating)(flavin-containing) (EC 1.4.3.4), encoded by Fusarium_graminearum@Seq_2075 or Fusarium_graminearum@Seq_28 or Coccidioides_immitis@Seq_2823 or yHMPu5000035282_Trigonopsis_vinaria@Seq_5166 or Xylona_heveae@Seq_7565 or Xylona_heveae@Seq_3440 or Saitoella_complicata@Seq_1412.
- H2O + oxygen + putrescine → 4-aminobutanal + ammonium + hydrogen peroxide in the cytoplasm. Putrescine:oxygen oxidoreductase (deaminating) (EC 1.4.3.10, 1.4.3.22, 1.4.3.6), encoded by Stagonospora_nodorum@Seq_7372 or yHMPu5000035703_Cyberlindnera_americana@Seq_3465.
- 2-oxoglutarate + putrescine → 4-aminobutanal + L-glutamate in the cytoplasm. putrescine:2-oxoglutarate aminotransferase (EC 2.6.1.29, 2.6.1.82), encoded by Schizosaccharomyces_pombe@Seq_5122.
- 2-oxoglutarate + L-methionine ⇌ 4-methylthio-2-oxobutanoate + L-glutamate in the cytoplasm. R07396 (EC 2.6.1.5, 2.6.1.57), encoded by Coccidioides_immitis@Seq_9363.
- 2-oxoglutarate + UDP-4-amino-4-deoxy-beta-L-arabinose ⇌ L-glutamate + UDP-beta-L-threo-pentopyranos-4-ulose in the cytoplasm. R07659 (EC 2.6.1.87), encoded by Fusarium_graminearum@Seq_6024.
- 2-oxoglutarate + L-cysteine ⇌ L-glutamate + 3-mercaptopyruvate in the cytoplasm. L-Cysteine:2-oxoglutarate aminotransferase (EC 2.6.1.1, 2.6.1.3), encoded by Xylona_heveae@Seq_6346 or Fusarium_graminearum@Seq_1402.
- 2-oxoglutarate + 3-sulfino-L-alanine ⇌ L-glutamate + 3-sulfinylpyruvic acid in the cytoplasm. 3-sulfino-L-alanine:2-oxoglutarate aminotransferase (EC 2.6.1.1), encoded by Xylona_heveae@Seq_6346 or Fusarium_graminearum@Seq_1402.
- 2 H+ + H2O + urea ⇌ 2 ammonium + CO2 in the cytoplasm. Urea amidohydrolase (EC 3.5.1.5), encoded by Fusarium_graminearum@Seq_2318.
- H2O + 3-fumarylpyruvate → fumarate + H+ + pyruvate in the cytoplasm. 3-fumarylpyruvate fumarylhydrolase (EC 3.7.1.20, 3.7.1.5), encoded by yHMPu5000035268_Wickerhamomyces_hampshirensis@Seq_838 or yHMPu5000035658_Starmera_amethionina@Seq_3199.
- ATP + H2O + pyruvate ⇌ AMP + 2 H+ + phosphate + phosphoenolpyruvate in the cytoplasm. "ATP:pyruvate,water phosphotransferase" (EC 2.7.9.2), encoded by yHMPu5000034761_Lipomyces_lipofer@Seq_3620 or yHMPu5000034760_Lipomyces_kononenkoae@Seq_3932.
- phosphoenolpyruvate + UDP-N-acetyl-alpha-D-glucosamine → phosphate + UDP-N-acetyl-3-O-(1-carboxyvinyl)-alpha-D-glucosamine in the cytoplasm. Phosphoenolpyruvate:UDP-N-acetyl-D-glucosamine 1-carboxyvinyl-transferase (EC 2.5.1.7), encoded by Arthrobotrys_oligospora@Seq_5302.
- H+ + NADPH + UDP-N-acetyl-3-O-(1-carboxyvinyl)-alpha-D-glucosamine → NADP(+) + UDP-N-acetyl-alpha-D-muramate in the cytoplasm. UDP-N-acetylmuramate:DP+ oxidoreductase (EC 1.3.1.98), encoded by Arthrobotrys_oligospora@Seq_3645.
- NADP(+) + galactitol ⇌ D-galactose + H+ + NADPH in the cytoplasm. galactitol:DP+ 1-oxidoreductase (EC 1.1.1.21), encoded by yHMPu5000035261_Candida_ponderosae@Seq_6230 or Fusarium_graminearum@Seq_1806 or Yarrowia_keelungensis@Seq_3217 or yHMPu5000034631_Martiniozyma_abiesophila@Seq_1206 or yHMPu5000034673_Blastobotrys_nivea@Seq_6326 or yHMPu5000035645_Yarrowia_divulgata@Seq_3641 or Nakazawaea_peltata@Seq_2761 or yHMPu5000034631_Martiniozyma_abiesophila@Seq_3015 or Sclerotinia_sclerotiorum@Seq_8264 or Aspergillus_nidulans@Seq_10090 or yHMPu5000034631_Martiniozyma_abiesophila@Seq_12580 or Candida_parapsilosis@Seq_3886 or yHMPu5000034754_Lipomyces_arxii@Seq_6365 or yHMPu5000034631_Martiniozyma_abiesophila@Seq_10929 or yHMPu5000034974_Deakozyma_indianensis@Seq_2743 or yHMPu5000034760_Lipomyces_kononenkoae@Seq_1189 or yHMPu5000034947_Ambrosiozyma_philentoma@Seq_233 or Metschnikowia_cerradonensis@Seq_1055 or yHMPu5000034625_Pichia_kudriavzevii@Seq_2148 or yHMPu5000034607_Saccharomycopsis_capsularis@Seq_980 or yHMPu5000035274_Wickerhamomyces_alni@Seq_1626 or yHMPu5000034655_Botryozyma_nematodophila@Seq_9815 or Aspergillus_nidulans@Seq_4324 or Ascoidea_asiatica@Seq_615 or yHMPu5000034952_Citeromyces_siamensis@Seq_8934 or yHMPu5000034754_Lipomyces_arxii@Seq_620 or yHMPu5000034754_Lipomyces_arxii@Seq_6741 or yHMPu5000026142_Citeromyces_matritensis@Seq_5424 or yHMPu5000034671_Blastobotrys_peoriensis@Seq_1022 or yHAB159_Kazachstania_solicola@Seq_19 or yHMPu5000026142_Citeromyces_matritensis@Seq_5771 or yHMPu5000034952_Citeromyces_siamensis@Seq_12537 or yHMPu5000034631_Martiniozyma_abiesophila@Seq_6808 or Lipomyces_starkeyi@Seq_8074 or yHMPu5000035699_Cyberlindnera_maclurae@Seq_5696 or Coccidioides_immitis@Seq_4320.
- D-galactose + H+ + NADH ⇌ NAD + galactitol in the cytoplasm. galactitol:D+ 1-oxidoreductase (EC 1.1.1.21), encoded by yHMPu5000035261_Candida_ponderosae@Seq_6230 or Fusarium_graminearum@Seq_1806 or Yarrowia_keelungensis@Seq_3217 or yHMPu5000034631_Martiniozyma_abiesophila@Seq_1206 or yHMPu5000034673_Blastobotrys_nivea@Seq_6326 or yHMPu5000035645_Yarrowia_divulgata@Seq_3641 or Nakazawaea_peltata@Seq_2761 or yHMPu5000034631_Martiniozyma_abiesophila@Seq_3015 or Sclerotinia_sclerotiorum@Seq_8264 or Aspergillus_nidulans@Seq_10090 or yHMPu5000034631_Martiniozyma_abiesophila@Seq_12580 or Candida_parapsilosis@Seq_3886 or yHMPu5000034754_Lipomyces_arxii@Seq_6365 or yHMPu5000034631_Martiniozyma_abiesophila@Seq_10929 or yHMPu5000034974_Deakozyma_indianensis@Seq_2743 or yHMPu5000034760_Lipomyces_kononenkoae@Seq_1189 or yHMPu5000034947_Ambrosiozyma_philentoma@Seq_233 or Metschnikowia_cerradonensis@Seq_1055 or yHMPu5000034625_Pichia_kudriavzevii@Seq_2148 or yHMPu5000034607_Saccharomycopsis_capsularis@Seq_980 or yHMPu5000035274_Wickerhamomyces_alni@Seq_1626 or yHMPu5000034655_Botryozyma_nematodophila@Seq_9815 or Aspergillus_nidulans@Seq_4324 or Ascoidea_asiatica@Seq_615 or yHMPu5000034952_Citeromyces_siamensis@Seq_8934 or yHMPu5000034754_Lipomyces_arxii@Seq_620 or yHMPu5000034754_Lipomyces_arxii@Seq_6741 or yHMPu5000026142_Citeromyces_matritensis@Seq_5424 or yHMPu5000034671_Blastobotrys_peoriensis@Seq_1022 or yHAB159_Kazachstania_solicola@Seq_19 or yHMPu5000026142_Citeromyces_matritensis@Seq_5771 or yHMPu5000034952_Citeromyces_siamensis@Seq_12537 or yHMPu5000034631_Martiniozyma_abiesophila@Seq_6808 or Lipomyces_starkeyi@Seq_8074 or yHMPu5000035699_Cyberlindnera_maclurae@Seq_5696.
- D-galactose [extracellular] ⇌ D-galactose [cytoplasm]. D-galactose 1-epimerase;aldose 1-epimerase (EC 5.1.3.3), encoded by Neurospora_crassa@Seq_845 or yHAB158_Kazachstania_viticola@Seq_1985 or yHMPu5000035654_Tortispora_ganteri@Seq_2036 or Metschnikowia_matae_maris@Seq_153 or Aspergillus_nidulans@Seq_1491 or Brettanomyces_anomalus@Seq_2407 or Fusarium_graminearum@Seq_11119 or yHMPu5000034665_Kodamaea_laetipori@Seq_3244 or Sporopachydermia_quercuum@Seq_296 or yHAB158_Kazachstania_viticola@Seq_5227.
- H2O + lactose ⇌ D-galactose + alpha-D-Glucose in the cytoplasm. Lactose galactohydrolase (EC 3.2.1.108, 3.2.1.23), encoded by yHMPu5000034674_Blastobotrys_muscicola@Seq_5223 or Arxula_adeninivorans@Seq_5367 or yHMPu5000034673_Blastobotrys_nivea@Seq_6825 or Fusarium_graminearum@Seq_10472 or yHMPu5000034674_Blastobotrys_muscicola@Seq_3419 or yHMPu5000034671_Blastobotrys_peoriensis@Seq_2677 or yHMPu5000035665_Middelhovenomyces_tepae@Seq_3949 or Lipomyces_starkeyi@Seq_5389 or Aspergillus_nidulans@Seq_9981 or Candida_versatilis@Seq_2648 or Sclerotinia_sclerotiorum@Seq_5697 or yHMPu5000034674_Blastobotrys_muscicola@Seq_5722 or Lipomyces_starkeyi@Seq_5342 or yHMPu5000034673_Blastobotrys_nivea@Seq_4688 or yHMPu5000034673_Blastobotrys_nivea@Seq_4341 or yHMPu5000034754_Lipomyces_arxii@Seq_7794 or yHMPu5000034902_Ogataea_minuta@Seq_1591 or Aspergillus_nidulans@Seq_7129 or yHMPu5000034754_Lipomyces_arxii@Seq_5517 or yHMPu5000034754_Lipomyces_arxii@Seq_2000 or yHMPu5000034754_Lipomyces_arxii@Seq_4965 or yHMPu5000035665_Middelhovenomyces_tepae@Seq_5608 or Aspergillus_nidulans@Seq_3771 or Botrytis_cinerea@Seq_200 or Aspergillus_nidulans@Seq_9781 or yHMPu5000034670_Blastobotrys_proliferans@Seq_558 or yHMPu5000034670_Blastobotrys_proliferans@Seq_4000 or yHMPu5000034667_Blastobotrys_serpentis@Seq_284 or yHMPu5000034673_Blastobotrys_nivea@Seq_5425 or yHMPu5000034673_Blastobotrys_nivea@Seq_3651 or yHMPu5000034673_Blastobotrys_nivea@Seq_6857.
- D-glucitol + NADP(+) ⇌ H+ + NADPH + alpha-D-Glucose in the cytoplasm. D-Glucitol:DP+ 1-oxidoreductase (EC 1.1.1.2, 1.1.1.21), encoded by yHMPu5000035261_Candida_ponderosae@Seq_6230 or Fusarium_graminearum@Seq_1806 or Yarrowia_keelungensis@Seq_3217 or yHMPu5000034631_Martiniozyma_abiesophila@Seq_1206 or yHMPu5000034673_Blastobotrys_nivea@Seq_6326 or yHMPu5000035645_Yarrowia_divulgata@Seq_3641 or Nakazawaea_peltata@Seq_2761 or yHMPu5000034631_Martiniozyma_abiesophila@Seq_3015 or Sclerotinia_sclerotiorum@Seq_8264 or Aspergillus_nidulans@Seq_10090 or yHMPu5000034631_Martiniozyma_abiesophila@Seq_12580 or Candida_parapsilosis@Seq_3886 or yHMPu5000034754_Lipomyces_arxii@Seq_6365 or yHMPu5000034631_Martiniozyma_abiesophila@Seq_10929 or yHMPu5000034974_Deakozyma_indianensis@Seq_2743 or yHMPu5000034760_Lipomyces_kononenkoae@Seq_1189 or yHMPu5000034947_Ambrosiozyma_philentoma@Seq_233 or Metschnikowia_cerradonensis@Seq_1055 or yHMPu5000034625_Pichia_kudriavzevii@Seq_2148 or yHMPu5000034607_Saccharomycopsis_capsularis@Seq_980 or yHMPu5000035274_Wickerhamomyces_alni@Seq_1626 or yHMPu5000034655_Botryozyma_nematodophila@Seq_9815 or Aspergillus_nidulans@Seq_4324 or Ascoidea_asiatica@Seq_615 or yHMPu5000034952_Citeromyces_siamensis@Seq_8934 or yHMPu5000034754_Lipomyces_arxii@Seq_620 or yHMPu5000034754_Lipomyces_arxii@Seq_6741 or yHMPu5000026142_Citeromyces_matritensis@Seq_5424 or yHMPu5000034671_Blastobotrys_peoriensis@Seq_1022 or yHAB159_Kazachstania_solicola@Seq_19 or yHMPu5000026142_Citeromyces_matritensis@Seq_5771 or yHMPu5000034952_Citeromyces_siamensis@Seq_12537 or yHMPu5000034631_Martiniozyma_abiesophila@Seq_6808 or Lipomyces_starkeyi@Seq_8074 or yHMPu5000035699_Cyberlindnera_maclurae@Seq_5696.
- L-arabinitol + NADP(+) ⇌ H+ + L-arabinose + NADPH in the cytoplasm. L-Arabitol:DP+ 1-oxidoreductase (EC 1.1.1.21), encoded by yHMPu5000035261_Candida_ponderosae@Seq_6230 or Fusarium_graminearum@Seq_1806 or Yarrowia_keelungensis@Seq_3217 or yHMPu5000034631_Martiniozyma_abiesophila@Seq_1206 or yHMPu5000034673_Blastobotrys_nivea@Seq_6326 or yHMPu5000035645_Yarrowia_divulgata@Seq_3641 or Nakazawaea_peltata@Seq_2761 or yHMPu5000034631_Martiniozyma_abiesophila@Seq_3015 or Sclerotinia_sclerotiorum@Seq_8264 or Aspergillus_nidulans@Seq_10090 or yHMPu5000034631_Martiniozyma_abiesophila@Seq_12580 or Candida_parapsilosis@Seq_3886 or yHMPu5000034754_Lipomyces_arxii@Seq_6365 or yHMPu5000034631_Martiniozyma_abiesophila@Seq_10929 or yHMPu5000034974_Deakozyma_indianensis@Seq_2743 or yHMPu5000034760_Lipomyces_kononenkoae@Seq_1189 or yHMPu5000034947_Ambrosiozyma_philentoma@Seq_233 or Metschnikowia_cerradonensis@Seq_1055 or yHMPu5000034625_Pichia_kudriavzevii@Seq_2148 or yHMPu5000034607_Saccharomycopsis_capsularis@Seq_980 or yHMPu5000035274_Wickerhamomyces_alni@Seq_1626 or yHMPu5000034655_Botryozyma_nematodophila@Seq_9815 or Aspergillus_nidulans@Seq_4324 or Ascoidea_asiatica@Seq_615 or yHMPu5000034952_Citeromyces_siamensis@Seq_8934 or yHMPu5000034754_Lipomyces_arxii@Seq_620 or yHMPu5000034754_Lipomyces_arxii@Seq_6741 or yHMPu5000026142_Citeromyces_matritensis@Seq_5424 or yHMPu5000034671_Blastobotrys_peoriensis@Seq_1022 or yHAB159_Kazachstania_solicola@Seq_19 or yHMPu5000026142_Citeromyces_matritensis@Seq_5771 or yHMPu5000034952_Citeromyces_siamensis@Seq_12537 or yHMPu5000034631_Martiniozyma_abiesophila@Seq_6808 or Lipomyces_starkeyi@Seq_8074 or yHMPu5000035699_Cyberlindnera_maclurae@Seq_5696.
- L-arabinitol + NAD ⇌ H+ + L-arabinose + NADH in the cytoplasm. L-Arabitol:D+ 1-oxidoreductase (EC 1.1.1.21), encoded by yHMPu5000035261_Candida_ponderosae@Seq_6230 or Fusarium_graminearum@Seq_1806 or Yarrowia_keelungensis@Seq_3217 or yHMPu5000034631_Martiniozyma_abiesophila@Seq_1206 or yHMPu5000034673_Blastobotrys_nivea@Seq_6326 or yHMPu5000035645_Yarrowia_divulgata@Seq_3641 or Nakazawaea_peltata@Seq_2761 or yHMPu5000034631_Martiniozyma_abiesophila@Seq_3015 or Sclerotinia_sclerotiorum@Seq_8264 or Aspergillus_nidulans@Seq_10090 or yHMPu5000034631_Martiniozyma_abiesophila@Seq_12580 or Candida_parapsilosis@Seq_3886 or yHMPu5000034754_Lipomyces_arxii@Seq_6365 or yHMPu5000034631_Martiniozyma_abiesophila@Seq_10929 or yHMPu5000034974_Deakozyma_indianensis@Seq_2743 or yHMPu5000034760_Lipomyces_kononenkoae@Seq_1189 or yHMPu5000034947_Ambrosiozyma_philentoma@Seq_233 or Metschnikowia_cerradonensis@Seq_1055 or yHMPu5000034625_Pichia_kudriavzevii@Seq_2148 or yHMPu5000034607_Saccharomycopsis_capsularis@Seq_980 or yHMPu5000035274_Wickerhamomyces_alni@Seq_1626 or yHMPu5000034655_Botryozyma_nematodophila@Seq_9815 or Aspergillus_nidulans@Seq_4324 or Ascoidea_asiatica@Seq_615 or yHMPu5000034952_Citeromyces_siamensis@Seq_8934 or yHMPu5000034754_Lipomyces_arxii@Seq_620 or yHMPu5000034754_Lipomyces_arxii@Seq_6741 or yHMPu5000026142_Citeromyces_matritensis@Seq_5424 or yHMPu5000034671_Blastobotrys_peoriensis@Seq_1022 or yHAB159_Kazachstania_solicola@Seq_19 or yHMPu5000026142_Citeromyces_matritensis@Seq_5771 or yHMPu5000034952_Citeromyces_siamensis@Seq_12537 or yHMPu5000034631_Martiniozyma_abiesophila@Seq_6808 or Lipomyces_starkeyi@Seq_8074 or yHMPu5000035699_Cyberlindnera_maclurae@Seq_5696.
- ATP + L-arabinose ⇌ ADP + H+ + beta-L-arabinose 1-phosphate in the cytoplasm. ATP:L-arabinose 1-phosphotransferase (EC 2.7.1.46), encoded by Arthrobotrys_oligospora@Seq_7354.
- NADP(+) + all-trans-retinol ⇌ H+ + NADPH + all-trans-retinal in the cytoplasm. retinol: DP+ oxidoreductase (EC 1.1.1.-, 1.1.1.300), encoded by yHMPu5000034671_Blastobotrys_peoriensis@Seq_5515 or Arthrobotrys_oligospora@Seq_4781 or Aspergillus_nidulans@Seq_2070 or Sclerotinia_sclerotiorum@Seq_1019 or Arthrobotrys_oligospora@Seq_4467 or Lipomyces_starkeyi@Seq_1797 or yHMPu5000034671_Blastobotrys_peoriensis@Seq_5910 or Botrytis_cinerea@Seq_4729 or yHMPu5000034605_Spencermartinsiella_europaea@Seq_5575 or yHMPu5000034760_Lipomyces_kononenkoae@Seq_2845 or Candida_versatilis@Seq_1302 or yHMPu5000034760_Lipomyces_kononenkoae@Seq_5301 or Fusarium_graminearum@Seq_7900 or yHMPu5000034885_Ogataea_zsoltii@Seq_1446 or yHMPu5000034742_Lipomyces_suomiensis@Seq_1682 or yHMPu5000034761_Lipomyces_lipofer@Seq_6383 or Metschnikowia_santaceciliae@Seq_2007 or Aspergillus_nidulans@Seq_8261 or Lipomyces_starkeyi@Seq_2993 or Candida_versatilis@Seq_727 or yHMPu5000034760_Lipomyces_kononenkoae@Seq_4509 or Arthrobotrys_oligospora@Seq_2955 or yHMPu5000034757_Lipomyces_doorenjongii@Seq_1332 or yHMPu5000034885_Ogataea_zsoltii@Seq_459.
- H2O + NAD + all-trans-retinal → 2 H+ + NADH + all-trans-retinoate in the cytoplasm. retinal:D+ oxidoreductase (EC 1.2.1.36), encoded by Tetrapisispora_blattae@Seq_2449 or Saitoella_complicata@Seq_5154 or Fusarium_graminearum@Seq_5115 or Aspergillus_nidulans@Seq_2595.
- H2O + oxygen + all-trans-retinal → H+ + hydrogen peroxide + all-trans-retinoate in the cytoplasm. retinal:oxygen oxidoreductase (EC 1.2.3.1), encoded by yHMPu5000034918_Nakazawaea_holstii@Seq_5765.
- H+ + NADPH + sinapoyl-CoA ⇌ CoA + NADP(+) + (E)-sinapoyl aldehyde in the cytoplasm. sinapoyl aldehyde:DP+ oxidoreductase (CoA-sinapoylating) (EC 1.2.1.44), encoded by Fusarium_graminearum@Seq_9545 or yHMPu5000035665_Middelhovenomyces_tepae@Seq_3271.
- NADP(+) + xylitol ⇌ D-xylulose + H+ + NADPH in the cytoplasm. Xylitol:DP+ 4-oxidoreductase (L-xylulose-forming) (EC 1.1.1.10), encoded by yHMPu5000041840_Candida_wancherniae@Seq_236 or Botrytis_cinerea@Seq_4657 or Arthrobotrys_oligospora@Seq_5310 or yHMPu5000026142_Citeromyces_matritensis@Seq_5255 or Arthrobotrys_oligospora@Seq_2650.
- NADP(+) + D-arabinitol ⇌ D-xylulose + H+ + NADPH in the cytoplasm. D-arabinitol:DP+ oxidoreductase (EC 1.1.1.287), encoded by yHMPu5000034761_Lipomyces_lipofer@Seq_3584 or Dekkera_bruxellensis@Seq_511.
- L-arabinitol + NAD ⇌ D-xylulose + H+ + NADH in the cytoplasm. L-arabinitol:D+ 4-oxidoreductase (L-xylulose-forming) (EC 1.1.1.12), encoded by Millerozyma_acaciae@Seq_1901 or yHMPu5000034605_Spencermartinsiella_europaea@Seq_6025.
- (S)-malate + NADP(+) → CO2 + NADPH + pyruvate in the cytoplasm. (S)-Malate:DP+ oxidoreductase(oxaloacetate-decarboxylating) (EC 1.1.1.40), encoded by yHMPu5000034902_Ogataea_minuta@Seq_552.
- (S)-lactate + NAD ⇌ H+ + NADH + pyruvate in the cytoplasm. (S)-Lactate:D+ oxidoreductase (EC 1.1.1.27), encoded by Lachancea_cidri@Seq_4450 or Stagonospora_nodorum@Seq_10830 or Lachancea_fermentati@Seq_1522 or Lachancea_fermentati@Seq_735.
- L-valine + pyruvate ⇌ 3-methyl-2-oxobutanoate + L-alanine in the cytoplasm. L-Valine:pyruvate aminotransferase (EC 2.6.1.66), encoded by yHMPu5000035274_Wickerhamomyces_alni@Seq_6011.
- 3-methyl-2-oxobutanoate + acetyl-CoA + H2O → CoA + H+ + (2S)-2-isopropylmalate in the cytoplasm. "acetyl-CoA:3-methyl-2-oxobutanoate C-acetyltransferase (thioester-hydrolysing, carboxymethyl-forming);3-Carboxy-3-hydroxy-4-methylpentanoate 3-methyl-2-oxobutanoate-lyase (CoA-acetylating)" (EC 2.3.3.13), encoded by Candida_sojae@Seq_2846 or Metschnikowia_matae@Seq_3410 or Metschnikowia_borealis@Seq_4217 or yHMPu5000035018_Candida_canberraensis@Seq_2438 or Metschnikowia_mauinuiana@Seq_3440 or yHMPu5000034952_Citeromyces_siamensis@Seq_1682 or yHMPu5000035703_Cyberlindnera_americana@Seq_448 or Metschnikowia_hamakuensis@Seq_5396 or yHMPu5000034952_Citeromyces_siamensis@Seq_1896.
- 3-methyl-2-oxobutanoate + H+ + Enzyme N6-(lipoyl)lysine → CO2 + [Dihydrolipoyllysine-residue (2-methylpropanoyl)transferase] S-(2-methylpropanoyl)dihydrolipoyllysine in the cytoplasm. "3-methyl-2-oxobutanoate:[dihydrolipoyllysine-residue (2-methylpropanoyl)transferase] lipoyllysine 2-oxidoreductase (decarboxylating, acceptor-2-methylpropanoylating)" (EC 1.2.4.4), encoded by Arthrobotrys_oligospora@Seq_4636 or yHMPu5000034673_Blastobotrys_nivea@Seq_2468.
- ATP + L-alanine + UDP-N-acetyl-alpha-D-muramate → ADP + H+ + phosphate + UDP-N-acetyl-alpha-D-muramoyl-L-alanine in the cytoplasm. UDP-N-acetylmuramate:L-alanine ligase (ADP-forming) (EC 6.3.2.8), encoded by Arthrobotrys_oligospora@Seq_3622.
- ATP + UDP-N-acetyl-alpha-D-muramoyl-L-alanine + D-glutamate → ADP + H+ + phosphate + UDP-N-acetyl-alpha-D-muramoyl-L-alanyl-D-glutamate in the cytoplasm. UDP-N-acetylmuramoyl-L-alanine:D-glutamate ligase(ADP-forming) (EC 6.3.2.9), encoded by Arthrobotrys_oligospora@Seq_3194.
- L-alanine ⇌ D-alanine in the cytoplasm. alanine racemase (EC 5.1.1.1), encoded by Schizosaccharomyces_pombe@Seq_5043.
- H+ + L-alanine + pimeloyl-CoA → 8-amino-7-oxononanoate + CO2 + CoA in the cytoplasm. 6-Carboxyhexanoyl-CoA:L-alanine C-carboxyhexanoyltransferase (decarboxylating) (EC 2.3.1.47), encoded by Geotrichum_candidum@Seq_4731 or Sclerotinia_sclerotiorum@Seq_7682 or Sclerotinia_sclerotiorum@Seq_6582 or Stagonospora_nodorum@Seq_2024.
- pyruvate + (2-aminoethyl)phosphonate ⇌ L-alanine + phosphonoacetaldehyde in the cytoplasm. (2-Aminoethyl)phosphonate:pyruvate aminotransferase (EC 2.6.1.37), encoded by Wickerhamia_fluorescens@Seq_2673 or Wickerhamiella_domercqiae@Seq_1793 or Wickerhamia_fluorescens@Seq_301.
- gamma-aminobutyrate + pyruvate ⇌ L-alanine + succinic semialdehyde in the cytoplasm. 4-aminobutanoate:pyruvate aminotransferase (EC 2.6.1.96), encoded by yHMPu5000026124_Ogataea_henricii@Seq_5027 or Pachysolen_tannophilus@Seq_5157.
- H2O + NAD + succinic semialdehyde → 2 H+ + NADH + succinate in the cytoplasm. succinate-semialdehyde:D+ oxidoreductase (EC 1.2.1.16, 1.2.1.24), encoded by yHMPu5000034952_Citeromyces_siamensis@Seq_6310 or yHMPu5000035641_Yamadazyma_scolyti@Seq_524.
- H2O + phosphonoacetaldehyde ⇌ acetaldehyde + H+ + phosphate in the cytoplasm. 2-Phosphonoacetaldehyde phosphonohydrolase (EC 3.11.1.1), encoded by Wickerhamia_fluorescens@Seq_2673 or Wickerhamiella_domercqiae@Seq_1793 or Wickerhamia_fluorescens@Seq_301.
- H2O + O-phosphoethanolamine ⇌ acetaldehyde + ammonium + phosphate in the cytoplasm. ethanolamine-phosphate phosphate-lyase (deaminating;acetaldehyde-forming) (EC 4.2.3.2), encoded by Fusarium_graminearum@Seq_6837.
- acetaldehyde + CoA + NAD ⇌ acetyl-CoA + H+ + NADH in the cytoplasm. acetaldehyde:D+ oxidoreductase (CoA-acetylating) (EC 1.2.1.10), encoded by Coccidioides_immitis@Seq_2475.
- 2-oxoglutarate + acetyl-CoA + H2O ⇌ CoA + H+ + homocitrate in the cytoplasm. "acetyl-CoA:2-oxoglutarate C-acetyltransferase (thioester-hydrolysing, carboxymethyl forming)" (EC 2.3.3.14), encoded by Metschnikowia_arizonensis@Seq_4788 or Fusarium_graminearum@Seq_4961 or Candida_sojae@Seq_1603 or yHMPu5000034631_Martiniozyma_abiesophila@Seq_12460 or Metschnikowia_ipomoeae@Seq_5077 or yHMPu5000034665_Kodamaea_laetipori@Seq_1974 or Metschnikowia_borealis@Seq_3122 or yHMPu5000034670_Blastobotrys_proliferans@Seq_3381 or Metschnikowia_borealis@Seq_1334 or yHMPu5000034952_Citeromyces_siamensis@Seq_5727 or yHMPu5000034952_Citeromyces_siamensis@Seq_661 or yHMPu5000034952_Citeromyces_siamensis@Seq_3768 or yHMPu5000034665_Kodamaea_laetipori@Seq_3839 or Candida_orthopsilosis@Seq_2799.
- acetaldehyde + H2O + NAD → acetate + 2 H+ + NADH in the cytoplasm. Acetaldehyde:D+ oxidoreductase (EC 1.2.1.3, 1.2.1.5), encoded by yHMPu5000035268_Wickerhamomyces_hampshirensis@Seq_4803 or Stagonospora_nodorum@Seq_5750 or yHMPu5000034952_Citeromyces_siamensis@Seq_7735.
- H2O + N(2)-acetyl-L-ornithine ⇌ acetate + ornithine in the cytoplasm. N2-Acetyl-L-ornithine amidohydrolase (EC 3.5.1.14, 3.5.1.16), encoded by yHMPu5000034946_Ambrosiozyma_oregonensis@Seq_4749 or yHMPu5000035279_Tortispora_starmeri@Seq_822.
- acetate + ATP ⇌ ADP + acetyl phosphate in the cytoplasm. ATP:acetate phosphotransferase (EC 2.7.2.1, 2.7.2.15), encoded by Fusarium_graminearum@Seq_733 or Arthrobotrys_oligospora@Seq_782 or Fusarium_graminearum@Seq_801.

Subsystem: Metabolic pathways